. (ModelSEED/MicrobiomeNotebooks): Arginine and proline metabolism
Organism: Alistipes shahii WAL 8301
22 reactions and 18 genes.
The model file names no subsystems; reactions are grouped by the subsystem or pathway that their identifiers have in BiGG, VMH, KEGG or MetaCyc, so a group may be only a fragment of its pathway.

1. ATP:L-glutamate 5-phosphotransferase (rxn00179_c0), EC 2.7.2.11
   ATP + L-Glutamate -> ADP + L-Glutamyl 5-phosphate  (cytosol)
   Genes: PBKEAC_12580

2. L-glutamate-5-semialdehyde:NADP+ 5-oxidoreductase (phosphorylating) (rxn02373_c0), EC 1.2.1.41
   NADPH + H+ + L-Glutamyl 5-phosphate -> NADP + Phosphate + L-Glutamate5-semialdehyde  (cytosol)
   Genes: PBKEAC_12575

3. L-glutamate 5-semialdehyde dehydratase (spontaneous) (rxn02374_c0)
   L-Glutamate5-semialdehyde -> H2O + H+ + 1-Pyrroline-5-carboxylate  (cytosol)

4. L-Proline:NADP+ 5-oxidoreductase (rxn00931_c0), EC 1.5.1.2
   NADP + L-Proline <-> NADPH + 2 H+ + 1-Pyrroline-5-carboxylate  (cytosol)
   Genes: PBKEAC_16095

5. L-Proline:NAD+ 5-oxidoreductase (rxn00929_c0), EC 1.5.1.2
   NAD + L-Proline <-> NADH + 2 H+ + 1-Pyrroline-5-carboxylate  (cytosol)
   Genes: PBKEAC_16095

6. L-Ornithine:2-oxo-acid aminotransferase (rxn00467_c0), EC 2.6.1.13
   L-Glutamate + L-Glutamate5-semialdehyde -> 2-Oxoglutarate + Ornithine  (cytosol)

7. N2-Acetyl-L-ornithine amidohydrolase (rxn00469_c0), EC 3.5.1.14, 3.5.1.16
   H2O + N-Acetylornithine <-> Acetate + Ornithine  (cytosol)
   Genes: PBKEAC_15140

8. N-acetyl-L-citrulline amidohydrolase (rxn15972_c0), EC 3.5.1.16
   H2O + N-Acetyl-L-citrulline <-> Acetate + Citrulline  (cytosol)
   Genes: PBKEAC_15140

9. L-ornithine carboxy-lyase (putrescine-forming) (rxn00470_c0), EC 4.1.1.17
   Ornithine + H+ -> CO2 + Putrescine  (cytosol)

10. carboxyspermidine:NADP+ oxidoreductase (rxn15947_c0), EC 1.5.1.-, 1.5.1.43
   NADPH + H+ + Putrescine + L-Aspartate4-semialdehyde <-> H2O + NADP + (2S)-2-amino-5-[(3-aminopropyl)amino]pentanoate  (cytosol)
   Genes: PBKEAC_14815

11. carboxyspermidine carboxy-lyase (spermidine-forming) (rxn15949_c0), EC 4.1.1.-, 4.1.1.96
   H+ + (2S)-2-amino-5-[(3-aminopropyl)amino]pentanoate -> CO2 + Spermidine  (cytosol)
   Genes: PBKEAC_14820

12. Acetyl-CoA:L-glutamate N-acetyltransferase (rxn00192_c0), EC 2.3.1.1
   Acetyl-CoA + L-Glutamate -> CoA + H+ + N-Acetyl-L-glutamate  (cytosol)
   Genes: PBKEAC_08455 or PBKEAC_10380 or PBKEAC_12010 or PBKEAC_12020

13. ATP:N-acetyl-L-glutamate 5-phosphotransferase (rxn01917_c0), EC 2.7.2.8
   ATP + N-Acetyl-L-glutamate <-> ADP + n-acetylglutamyl-phosphate  (cytosol)
   Genes: PBKEAC_06875

14. N-acetyl-L-glutamate-5-semialdehyde:NADP+ 5-oxidoreductase (phosphrylating) (rxn02465_c0), EC 1.2.1.38
   NADPH + H+ + n-acetylglutamyl-phosphate -> NADP + Phosphate + 2-Acetamido-5-oxopentanoate  (cytosol)
   Genes: PBKEAC_06860 or PBKEAC_06860

15. carbamoyl-phosphate:N2-succinyl-L-ornithine carbamoyltransferase (rxn14372_c0), EC 2.1.3.11
   H+ + Carbamoylphosphate + N2-Succinyl-L-ornithine -> Phosphate + N-Succinyl-L-citrulline  (cytosol)
   Genes: PBKEAC_06870

16. L-arginine carboxy-lyase (agmatine-forming) (rxn00405_c0), EC 4.1.1.19
   L-Arginine + H+ -> CO2 + Agmatine  (cytosol)
   Genes: PBKEAC_13515 or PBKEAC_13515

17. Agmatine amidinohydrolase (rxn00858_c0), EC 3.5.3.11
   H2O + Agmatine -> Urea + Putrescine  (cytosol)
   Genes: PBKEAC_04695

18. 4-Aminobutyraldehyde:NAD+ oxidoreductase (rxn01459_c0), EC 1.2.1.3
   H2O + NADP + 4-Aminobutanal -> NADPH + 2 H+ + GABA  (cytosol)
   Genes: PBKEAC_07300 or PBKEAC_15750

19. 4-aminobutanal:NAD+ 1-oxidoreductase (rxn01851_c0), EC 1.2.1.-, 1.2.1.19, 1.2.1.3
   H2O + NAD + 4-Aminobutanal -> NADH + 2 H+ + GABA  (cytosol)
   Genes: PBKEAC_07300 or PBKEAC_15750

20. rxn05129 (rxn05129_c0)
   Phosphocreatine -> Phosphate + Creatinine  (cytosol)

21. Creatinine iminohydrolase (rxn02090_c0), EC 3.5.4.1, 3.5.4.21
   H2O + H+ + Creatinine <-> NH3 + N-Methylhydantoin  (cytosol)
   Genes: PBKEAC_08030

22. carbamoyl-phosphate:N2-acetyl-L-ornithine carbamoyltransferase (rxn05012_c0), EC 2.1.3.9
   Carbamoylphosphate + N-Acetylornithine -> Phosphate + H+ + N-Acetyl-L-citrulline  (cytosol)